Pathway: Nucleotide excision repair - Helicobacter pylori XZ274
KEGG pathway hey03420
Organism: Helicobacter pylori XZ274 (Prokaryotes > Bacteria > Campylobacterota > Helicobacter)
The steps and any description are KEGG's general ones. This genome's genes are matched to them by orthology.
Class: Genetic Information Processing > Replication and repair

## Genes
- MWE_1765: transcription-repair coupling factor [K03723; EC 5.6.2.4]
- uvrA (MWE_0800): excinuclease ABC subunit A [K03701]
- MWE_1296: excinuclease ABC subunit B [K03702]
- uvrC (MWE_0618): excinuclease ABC subunit C [K03703]
- MWE_1068: rep helicase, single-stranded DNA-dependent ATPase [K03657; EC 5.6.2.4]
- MWE_1666: DNA helicase II [K03657; EC 5.6.2.4]
- ligA (MWE_0900): NAD-dependent DNA ligase LigA [K01972; EC 6.5.1.2]
